De Novo Triacylglycerol Biosynthesis TG(20:4(5Z,8Z,11Z,14Z)/18:0/18:3(9Z,12Z,15Z)) (SMP0131854)

Organism: Mus musculus
Category: Metabolite Pathway / Metabolic

Reactions among these elements
1. Dihydroxyacetone phosphate + NADH => Glycerol 3-phosphate + NAD; enzyme: Glycerol-3-phosphate dehydrogenase [NAD(+)], cytoplasmic (Gpd1)
2. Arachidonyl-CoA + Glycerol 3-phosphate => Coenzyme A + LysoPA(20:4(5Z,8Z,11Z,14Z)/0:0); enzyme: Glycerol-3-phosphate acyltransferase (Gpam)
3. LysoPA(20:4(5Z,8Z,11Z,14Z)/0:0) + Stearoyl-CoA => Coenzyme A + PA(20:4(5Z,8Z,11Z,14Z)/18:0); enzyme: 1-Acyl-sn-glycerol-3-phosphate acyltransferase
4. PA(20:4(5Z,8Z,11Z,14Z)/18:0) + Water => DG(20:4(5Z,8Z,11Z,14Z)/18:0/0:0) + Phosphate; enzyme: Phosphatidate phosphatase
5. DG(20:4(5Z,8Z,11Z,14Z)/18:0/0:0) + α-Linolenoyl-CoA => TG(20:4(5Z,8Z,11Z,14Z)/18:0/18:3(9Z,12Z,15Z))[iso6] + Coenzyme A; enzyme: Diacylglycerol O-acyltransferase

Proteins
Glycerol-3-phosphate dehydrogenase [NAD(+)], cytoplasmic (Gpd1, P13707)

Metabolites
Arachidonyl-CoA; Coenzyme A; DG(20:4(5Z,8Z,11Z,14Z)/18:0/0:0); Dihydroxyacetone phosphate; Glycerol 3-phosphate; Hydrogen Ion; LysoPA(20:4(5Z,8Z,11Z,14Z)/0:0); NAD; NADH; PA(20:4(5Z,8Z,11Z,14Z)/18:0); Phosphate; Stearoyl-CoA; TG(20:4(5Z,8Z,11Z,14Z)/18:0/18:3(9Z,12Z,15Z))[iso6]; Water; α-Linolenoyl-CoA

Summary
A triglyceride (TG, triacylglycerol, TAG, or triacylglyceride) is an ester derived from glycerol and three fatty acids. Triglycerides are the main constituents of body fat in humans and other animals, as well as vegetable fat. They are also present in the blood to enable the bidirectional transference of adipose fat and blood glucose from the liver, and are a major component of human skin oils. (Wikipedia) De novo biosynthesis of triglycerides is also known as the phosphatidic acid pathway, and it is mainly associated with the liver and adipose tissue. All membrane-localized enzymes are coloured dark green in the image. First, dihydroxyacetone phosphate (or glycerone phosphate) from glycolysis is used by the cytosolic enzyme glycerol-3-phosphate dehydrogenase [NAD(+)] to synthesize sn-glycerol 3-phosphate. Second, the mitochondrial outer membrane enzyme glycerol-3-phosphate acyltransferase esterifies an acyl-group to the sn-1 position of sn-glycerol 3-phosphate to form 1-acyl-sn-glycerol 3-phosphate (lysophosphatidic acid or LPA). The next three steps are localized to the endoplasmic reticulum membrane. The enzyme 1-acyl-sn-glycerol-3-phosphate acyltransferase converts LPA into phosphatidic acid (1,2-diacyl-sn-glycerol 3-phosphate) by esterifying an acyl-group to the sn-2 position of the glycerol backbone. Next, magnesium-dependent phosphatidate phosphatase catalyzes the conversion of phosphatidic acid into diacylglycerol. Last, the enzyme diacylglycerol O-acyltransferase synthesizes triacylglycerol from diacylglycerol and a fatty acyl-CoA.

References
PMID 3027100, PMID 3755721, PMID 3015943, PMID 1721057, PMID 16682971, PMID 16141072, PMID 9299423, PMID 14656967, PMID 15367102, PMID 11792863, PMID 11138012, PMID 9789033